KBase model GCF_000014705.1: Reactions with no subsystem (part 1 of 2)
Organism: Shewanella frigidimarina NCIMB 400
213 reactions and 192 genes.

- ATP + CoA + fa6 → PPi + AMP + fa6coa in the cytosol. FACOAL160(ISO) (EC 6.2.1.3), encoded by SFRI_RS09420 and SFRI_RS12865 and SFRI_RS20425 and SFRI_RS15990 and fadD and SFRI_RS10610 and SFRI_RS08275 and SFRI_RS01875.
- fa6coa + 1-isohexadecanoyl-sn-glycerol 3-phosphate → CoA + H+ + 1,2-diisohexadecanoyl-sn-glycerol 3-phosphate in the cytosol. isohexadecanoyl-1-acylglycerol-3-phosphate O-acyltransferase (EC 2.3.1.51), encoded by SFRI_RS02145 and SFRI_RS00625 and SFRI_RS18085.
- CTP + 1,2-diisohexadecanoyl-sn-glycerol 3-phosphate ⇌ PPi + H+ + CDP-1,2-diisohexadecanoylglycerol in the cytosol. isohexadecanoyl-phosphatidate cytidylyltransferase (EC 2.7.7.41), encoded by SFRI_RS06560.
- L-Serine + CDP-1,2-diisohexadecanoylglycerol → CMP + 2 H+ + Diisohexadecanoylphosphatidylserine in the cytosol. isohexadecanoyl-CDPdiacylglycerol-serine O-phosphatidyltransferase (EC 2.7.8.8), encoded by pssA and pssA.
- 2 H+ + Diisohexadecanoylphosphatidylserine ⇌ CO2 + Diisohexadecanoylphosphatidylethanolamine in the cytosol. isohexadecanoyl-phosphatidylserine decarboxylase (EC 4.1.1.65), encoded by asd.
- Glycerol-3-phosphate + CDP-1,2-diisohexadecanoylglycerol ⇌ CMP + Diisohexadecanoylphosphatidylglycerophosphate in the cytosol. isohexadecanoyl-CDPdiacylglycerol:sn-glycerol-3-phosphate 3-phosphatidyltransferase (EC 2.7.8.5), encoded by pgsA and SFRI_RS15305.
- H2O + Diisohexadecanoylphosphatidylglycerophosphate → Phosphate + H+ + Diisohexadecanoylphosphatidylglycerol in the cytosol. isohexadecanoyl-Phosphatidylglycerophosphate phosphohydrolase (EC 3.1.3.27), encoded by SFRI_RS05355.
- 2 Diisohexadecanoylphosphatidylglycerol ⇌ Glycerol + Isohexadecanoylcardiolipin (B. subtilis) in the cytosol. isohexadecanoyl-cardiolipin synthase, encoded by cls.
- 2 Phosphatidylglycerol dioctadecanoyl ⇌ Glycerol + Stearoylcardiolipin (B. subtilis) in the cytosol. stearoyl-cardiolipin synthase, encoded by cls.
- 2 Diisoheptadecanoylphosphatidylglycerol ⇌ Glycerol + Isoheptadecanoylcardiolipin (B. subtilis) in the cytosol. isoheptadecanoyl-cardiolipin synthase, encoded by cls.
- 2 Dianteisoheptadecanoylphosphatidylglycerol ⇌ Glycerol + Anteisoheptadecanoylcardiolipin (B. subtilis) in the cytosol. anteisoheptadecanoyl-cardiolipin synthase, encoded by cls.
- 2 Phosphatidylglycerol ditetradecanoyl ⇌ Glycerol + Myristoylcardiolipin (B. subtilis) in the cytosol. myristoyl-cardiolipin synthase, encoded by cls.
- 2 Diisopentadecanoylphosphatidylglycerol ⇌ Glycerol + Isopentadecanoylcardiolipin (B. subtilis) in the cytosol. isopentadecanoyl-cardiolipin synthase, encoded by cls.
- 2 Phosphatidylglycerol dihexadecanoyl ⇌ Glycerol + Palmitoylcardiolipin (B. subtilis) in the cytosol. palmitoyl-cardiolipin synthase, encoded by cls.
- 2 Diisotetradecanoylphosphatidylglycerol ⇌ Glycerol + Isotetradecanoylcardiolipin (B. subtilis) in the cytosol. isotetradecanoyl-cardiolipin synthase, encoded by cls.
- 2 Dianteisopentadecanoylphosphatidylglycerol ⇌ Glycerol + Anteisopentadecanoylcardiolipin (B. subtilis) in the cytosol. anteisopentadecanoyl-cardiolipin synthase, encoded by cls.
- 35.5403 H2O + 40.1102 ATP + 0.00309647 NAD + 0.00309647 NADP + 0.00309647 CoA + 0.00309647 FAD + 0.00309647 Pyridoxal phosphate + 0.00309647 S-Adenosyl-L-methionine + 0.219088 L-Glutamate + 0.00309647 Heme + 0.00309647 Mn2+ + 0.50987 Glycine + 0.00309647 Zn2+ + 0.427934 L-Alanine + 0.135407 GTP + 0.285438 L-Lysine + 0.200831 L-Aspartate + 0.00309647 GSH + 0.00309647 Sulfate + 0.246697 L-Arginine + 0.0841036 CTP + 0.219088 L-Glutamine + 0.179456 L-Serine + 0.00309647 TPP + 0.00309647 Cu2+ + 0.127801 L-Methionine + 0.0908319 UTP + 0.00309647 Ca2+ + 0.0472019 L-Tryptophan + 0.154519 L-Phenylalanine + 0.120677 L-Tyrosine + 0.0761465 L-Cysteine + 0.00309647 Tetrahydrofolate + 0.00309647 Cl- + 0.375389 L-Leucine + 0.0187138 dATP + 0.00309647 Putrescine + 0.0792636 L-Histidine + 0.184355 L-Proline + 0.200831 L-Asparagine + 0.00309647 Co2+ + 0.352233 L-Valine + 0.211073 L-Threonine + 0.00309647 Calomide + 0.00309647 10-Formyltetrahydrofolate + 0.00309647 K+ + 0.00309647 Riboflavin + 0.0133304 dGTP + 0.00309647 Mg + 0.00309647 Spermidine + 0.241799 L-Isoleucine + 0.00309647 5-Methyltetrahydrofolate + 0.0133304 dCTP + 0.0187138 TTP + 0.00309647 Siroheme + 0.0250106 Bactoprenyl diphosphate + 0.00309647 Fe2+ + 0.00309647 fe3 + 0.00309647 ACP + 0.00309647 2-Demethylmenaquinone 8 + 0.0250106 core oligosaccharide lipid A + 0.00309647 Menaquinone 8 + 0.010648 phosphatidylethanolamine dioctadecanoyl + 0.010648 Phosphatidylglycerol dioctadecanoyl + 0.00309647 Ubiquinone-8 + 0.0250106 Peptidoglycan polymer (n subunits) + 0.010648 Diisoheptadecanoylphosphatidylethanolamine + 0.010648 Dianteisoheptadecanoylphosphatidylethanolamine + 0.010648 Diisoheptadecanoylphosphatidylglycerol + 0.010648 Dianteisoheptadecanoylphosphatidylglycerol + 0.010648 Stearoylcardiolipin (B. subtilis) + 0.010648 Isoheptadecanoylcardiolipin (B. subtilis) + 0.010648 Anteisoheptadecanoylcardiolipin (B. subtilis) + Protein biosynthesis + DNA replication + RNA transcription → 40 ADP + 39.9969 Phosphate + 0.484606 PPi + 40 H+ + 0.00309647 Dimethylbenzimidazole + 0.00309647 Cobinamide + Biomass + 0.00309647 apo-ACP + 0.0250106 Peptidoglycan polymer (n-1 subunits) in the cytosol. GramNegativeBiomass auto biomass, no gene assigned.
- Undecaprenyl-diphospho-N-acetylmuramoyl--N-acetylglucosamine-L-ala-D-glu-meso-2-6-diaminopimeloyl-D-ala-D-ala + Peptidoglycan polymer (n-1 subunits) ⇌ Bactoprenyl diphosphate + Peptidoglycan polymer (n subunits) in the cytosol. Peptidoglycan subunit synthesis, encoded by mrcB and SFRI_RS01915.
- ATP + 1,2-Diisohexadecanoyl-sn-glycerol ⇌ ADP + 1,2-diisohexadecanoyl-sn-glycerol 3-phosphate in the cytosol. isohexadecanoyl-Diacylglycerol kinase (EC 2.7.1.107), encoded by SFRI_RS01255 and SFRI_RS07630.
- Glycerol-3-phosphate + fa6coa → CoA + 1-isohexadecanoyl-sn-glycerol 3-phosphate in the cytosol. isohexadecanoyl-glycerol-3-phosphate O-acyltransferase (EC 2.3.1.15), encoded by plsB or (plsY and plsX).
- CoA + 2 H+ + 14-methyl-pentadecanoyl-ACP ⇌ fa6coa + ACP in the cytosol. 14-methyl-pentadecanoyl-ACP:[acyl-carrier-protein] transferase (EC 2.3.1.0), encoded by fabD.
- CoA + Myristoyl-ACP ⇌ Myristoyl-CoA + ACP in the cytosol. [Acyl-carrier-protein] acetyltransferase, encoded by fabD.
- Glycerol-3-phosphate + Myristoyl-CoA → CoA + 1-tetradecanoyl-sn-glycerol 3-phosphate in the cytosol. myristoyl-glycerol-3-phosphate O-acyltransferase (EC 2.3.1.15), encoded by plsB or (plsY and plsX).
- H+ + Myristoyl-CoA + 1-tetradecanoyl-sn-glycerol 3-phosphate → CoA + 1,2-ditetradecanoyl-sn-glycerol 3-phosphate in the cytosol. myristoyl-1-acylglycerol-3-phosphate O-acyltransferase (EC 2.3.1.51), encoded by SFRI_RS02145 and SFRI_RS00625 and SFRI_RS18085.
- CoA + H+ + Octodecanoyl-ACP ⇌ strcoa + ACP in the cytosol. stearyl-ACP:[acyl-carrier-protein] transferase (EC 2.3.1.3), encoded by fabD.
- H+ + strcoa + 1-octadecanoyl-sn-glycerol 3-phosphate → CoA + 1,2-dioctadecanoyl-sn-glycerol 3-phosphate in the cytosol. stearoyl-1-acylglycerol-3-phosphate O-acyltransferase (EC 2.3.1.51), encoded by SFRI_RS02145 and SFRI_RS00625 and SFRI_RS18085.
- CoA + 2 H+ + 13-methyl-tetra-decanoyl-ACP ⇌ fa3coa + ACP in the cytosol. 13-methyl-tetra-decanoyl-ACP:[acyl-carrier-protein] transferase (EC 2.3.1.0), encoded by fabD.
- Glycerol-3-phosphate + fa3coa → CoA + 1-isopentadecanoyl-sn-glycerol 3-phosphate in the cytosol. isopentadecanoyl-glycerol-3-phosphate O-acyltransferase (EC 2.3.1.15), encoded by plsB or (plsY and plsX).
- fa3coa + 1-isopentadecanoyl-sn-glycerol 3-phosphate → CoA + H+ + 1,2-diisopentadecanoyl-sn-glycerol 3-phosphate in the cytosol. isopentadecanoyl-1-acylglycerol-3-phosphate O-acyltransferase (EC 2.3.1.51), encoded by SFRI_RS02145 and SFRI_RS00625 and SFRI_RS18085.
- ATP + 1,2-Diisopentadecanoyl-sn-glycerol ⇌ ADP + 1,2-diisopentadecanoyl-sn-glycerol 3-phosphate in the cytosol. isopentadecanoyl-Diacylglycerol kinase (EC 2.7.1.107), encoded by SFRI_RS01255 and SFRI_RS07630.
- CTP + 1,2-diisopentadecanoyl-sn-glycerol 3-phosphate ⇌ PPi + H+ + CDP-1,2-diisopentadecanoylglycerol in the cytosol. isopentadecanoyl-phosphatidate cytidylyltransferase (EC 2.7.7.41), encoded by SFRI_RS06560.
- Glycerol-3-phosphate + CDP-1,2-diisopentadecanoylglycerol ⇌ CMP + Diisopentadecanoylphosphatidylglycerophosphate in the cytosol. isopentadecanoyl-CDPdiacylglycerol:sn-glycerol-3-phosphate 3-phosphatidyltransferase (EC 2.7.8.5), encoded by pgsA and SFRI_RS15305.
- H2O + Diisopentadecanoylphosphatidylglycerophosphate → Phosphate + H+ + Diisopentadecanoylphosphatidylglycerol in the cytosol. isopentadecanoyl-Phosphatidylglycerophosphate phosphohydrolase (EC 3.1.3.27), encoded by SFRI_RS05355.
- L-Serine + CDP-1,2-diisopentadecanoylglycerol → CMP + 2 H+ + Diisopentadecanoylphosphatidylserine in the cytosol. isopentadecanoyl-CDPdiacylglycerol-serine O-phosphatidyltransferase (EC 2.7.8.8), encoded by pssA and pssA.
- 2 H+ + Diisopentadecanoylphosphatidylserine ⇌ CO2 + Diisopentadecanoylphosphatidylethanolamine in the cytosol. isopentadecanoyl-phosphatidylserine decarboxylase (EC 4.1.1.65), encoded by asd.
- 2-Methylbutyryl-CoA + ACP ⇌ CoA + H+ + 2-methylbutyryl-ACP in the cytosol. 2-methylbutanoyl-CoA:[acyl-carrier-protein] transferase (EC 2.3.1.0), encoded by fabD.
- Malonyl-acyl-carrierprotein- + 2-methylbutyryl-ACP → CO2 + ACP + 4-methyl-3-oxo-hexanoyl-ACP in the cytosol. 4-methyl-3-oxo-hexanoyl-ACP:malonyl-[acyl-carrier-protein] C-acyltransferase (decarboxylating) (EC 2.3.1.0), encoded by SFRI_RS12665 and SFRI_RS07700 and fabF and SFRI_RS07970.
- Isobutyryl-CoA + ACP ⇌ CoA + H+ + isobutyryl-ACP in the cytosol. 2-methylpropionyl-CoA:[acyl-carrier-protein] transferase (EC 2.3.1.0), encoded by fabD.
- Malonyl-acyl-carrierprotein- + isobutyryl-ACP → CO2 + ACP + 4-methyl-3-oxo-pentanoyl-ACP in the cytosol. 2-methylpropionyl-ACP:malonyl-[acyl-carrier-protein] C-acyltransferase (decarboxylating) (EC 2.3.1.0), encoded by SFRI_RS12665 and SFRI_RS07700 and fabF and SFRI_RS07970.
- CoA + 2 H+ + 14-methyl-hexa-decanoyl-ACP ⇌ fa12coa + ACP in the cytosol. 14-methyl-hexa-decanoyl-ACP:[acyl-carrier-protein] transferase (EC 2.3.1.0), encoded by fabD.
- fa12coa + 1-anteisoheptadecanoyl-sn-glycerol 3-phosphate → CoA + H+ + 1,2-dianteisoheptadecanoyl-sn-glycerol 3-phosphate in the cytosol. anteisoheptadecanoyl-1-acylglycerol-3-phosphate O-acyltransferase (EC 2.3.1.51), encoded by SFRI_RS02145 and SFRI_RS00625 and SFRI_RS18085.
- ATP + 1,2-Dianteisoheptadecanoyl-sn-glycerol ⇌ ADP + 1,2-dianteisoheptadecanoyl-sn-glycerol 3-phosphate in the cytosol. anteisoheptadecanoyl-Diacylglycerol kinase (EC 2.7.1.107), encoded by SFRI_RS01255 and SFRI_RS07630.
- CTP + 1,2-dianteisoheptadecanoyl-sn-glycerol 3-phosphate ⇌ PPi + H+ + CDP-1,2-dianteisoheptadecanoylglycerol in the cytosol. anteisoheptadecanoyl-phosphatidate cytidylyltransferase (EC 2.7.7.41), encoded by SFRI_RS06560.
- L-Serine + CDP-1,2-dianteisoheptadecanoylglycerol → CMP + 2 H+ + Dianteisoheptadecanoylphosphatidylserine in the cytosol. anteisoheptadecanoyl-CDPdiacylglycerol-serine O-phosphatidyltransferase (EC 2.7.8.8), encoded by pssA and pssA.
- 2 H+ + Dianteisoheptadecanoylphosphatidylserine ⇌ CO2 + Dianteisoheptadecanoylphosphatidylethanolamine in the cytosol. anteisoheptadecanoyl-phosphatidylserine decarboxylase (EC 4.1.1.65), encoded by asd.
- Glycerol-3-phosphate + CDP-1,2-dianteisoheptadecanoylglycerol ⇌ CMP + Dianteisoheptadecanoylphosphatidylglycerophosphate in the cytosol. anteisoheptadecanoyl-CDPdiacylglycerol:sn-glycerol-3-phosphate 3-phosphatidyltransferase (EC 2.7.8.5), encoded by pgsA and SFRI_RS15305.
- H2O + Dianteisoheptadecanoylphosphatidylglycerophosphate → Phosphate + H+ + Dianteisoheptadecanoylphosphatidylglycerol in the cytosol. anteisoheptadecanoyl-Phosphatidylglycerophosphate phosphohydrolase (EC 3.1.3.27), encoded by SFRI_RS05355.
- Glycerol-3-phosphate + fa12coa → CoA + 1-anteisoheptadecanoyl-sn-glycerol 3-phosphate in the cytosol. anteisoheptadecanoyl-glycerol-3-phosphate O-acyltransferase (EC 2.3.1.15), encoded by plsB or (plsY and plsX).
- CoA + 2 H+ + 12-methyl-tetra-decanoyl-ACP ⇌ fa4coa + ACP in the cytosol. 12-methyl-tetra-decanoyl-ACP:[acyl-carrier-protein] transferase (EC 2.3.1.0), encoded by fabD.
- Glycerol-3-phosphate + fa4coa → CoA + 1-anteisopentadecanoyl-sn-glycerol 3-phosphate in the cytosol. anteisopentadecanoyl-glycerol-3-phosphate O-acyltransferase (EC 2.3.1.15), encoded by plsB or (plsY and plsX).
- fa4coa + 1-anteisopentadecanoyl-sn-glycerol 3-phosphate → CoA + H+ + 1,2-dianteisopentadecanoyl-sn-glycerol 3-phosphate in the cytosol. anteisopentadecanoyl-1-acylglycerol-3-phosphate O-acyltransferase (EC 2.3.1.51), encoded by SFRI_RS02145 and SFRI_RS00625 and SFRI_RS18085.
- CTP + 1,2-dianteisopentadecanoyl-sn-glycerol 3-phosphate ⇌ PPi + H+ + CDP-1,2-dianteisopentadecanoylglycerol in the cytosol. anteisopentadecanoyl-phosphatidate cytidylyltransferase (EC 2.7.7.41), encoded by SFRI_RS06560.
- L-Serine + CDP-1,2-dianteisopentadecanoylglycerol → CMP + 2 H+ + Dianteisopentadecanoylphosphatidylserine in the cytosol. anteisopentadecanoyl-CDPdiacylglycerol-serine O-phosphatidyltransferase (EC 2.7.8.8), encoded by pssA and pssA.
- 2 H+ + Dianteisopentadecanoylphosphatidylserine ⇌ CO2 + Dianteisopentadecanoylphosphatidylethanolamine in the cytosol. anteisopentadecanoyl-phosphatidylserine decarboxylase (EC 4.1.1.65), encoded by asd.
- Glycerol-3-phosphate + CDP-1,2-dianteisopentadecanoylglycerol ⇌ CMP + Dianteisopentadecanoylphosphatidylglycerophosphate in the cytosol. anteisopentadecanoyl-CDPdiacylglycerol:sn-glycerol-3-phosphate 3-phosphatidyltransferase (EC 2.7.8.5), encoded by pgsA and SFRI_RS15305.
- H2O + Dianteisopentadecanoylphosphatidylglycerophosphate → Phosphate + H+ + Dianteisopentadecanoylphosphatidylglycerol in the cytosol. anteisopentadecanoyl-Phosphatidylglycerophosphate phosphohydrolase (EC 3.1.3.27), encoded by SFRI_RS05355.
- ATP + 1,2-Dianteisopentadecanoyl-sn-glycerol ⇌ ADP + 1,2-dianteisopentadecanoyl-sn-glycerol 3-phosphate in the cytosol. anteisopentadecanoyl-Diacylglycerol kinase (EC 2.7.1.107), encoded by SFRI_RS01255 and SFRI_RS07630.
- CoA + 2 H+ + 12-methyl-tridecanoyl-ACP ⇌ fa1coa + ACP in the cytosol. 12-methyl-tridecanoyl-ACP:[acyl-carrier-protein] transferase (EC 2.3.1.0), encoded by fabD.
- fa1coa + 1-isotetradecanoyl-sn-glycerol 3-phosphate → CoA + H+ + 1,2-diisotetradecanoyl-sn-glycerol 3-phosphate in the cytosol. isotetradecanoyl-1-acylglycerol-3-phosphate O-acyltransferase (EC 2.3.1.51), encoded by SFRI_RS02145 and SFRI_RS00625 and SFRI_RS18085.
- CTP + 1,2-diisotetradecanoyl-sn-glycerol 3-phosphate ⇌ PPi + H+ + CDP-1,2-diisotetradecanoylglycerol in the cytosol. isotetradecanoyl-phosphatidate cytidylyltransferase (EC 2.7.7.41), encoded by SFRI_RS06560.
- L-Serine + CDP-1,2-diisotetradecanoylglycerol → CMP + 2 H+ + Diisotetradecanoylphosphatidylserine in the cytosol. isotetradecanoyl-CDPdiacylglycerol-serine O-phosphatidyltransferase (EC 2.7.8.8), encoded by pssA and pssA.
- 2 H+ + Diisotetradecanoylphosphatidylserine ⇌ CO2 + Diisotetradecanoylphosphatidylethanolamine in the cytosol. isotetradecanoyl-phosphatidylserine decarboxylase (EC 4.1.1.65), encoded by asd.
- Glycerol-3-phosphate + CDP-1,2-diisotetradecanoylglycerol ⇌ CMP + Diisotetradecanoylphosphatidylglycerophosphate in the cytosol. isotetradecanoyl-CDPdiacylglycerol:sn-glycerol-3-phosphate 3-phosphatidyltransferase (EC 2.7.8.5), encoded by pgsA and SFRI_RS15305.
- H2O + Diisotetradecanoylphosphatidylglycerophosphate → Phosphate + H+ + Diisotetradecanoylphosphatidylglycerol in the cytosol. isotetradecanoyl-Phosphatidylglycerophosphate phosphohydrolase (EC 3.1.3.27), encoded by SFRI_RS05355.
- ATP + 1,2-Diisotetradecanoyl-sn-glycerol ⇌ ADP + 1,2-diisotetradecanoyl-sn-glycerol 3-phosphate in the cytosol. isotetradecanoyl-Diacylglycerol kinase (EC 2.7.1.107), encoded by SFRI_RS01255 and SFRI_RS07630.
- Glycerol-3-phosphate + fa1coa → CoA + 1-isotetradecanoyl-sn-glycerol 3-phosphate in the cytosol. isotetradecanoyl-glycerol-3-phosphate O-acyltransferase (EC 2.3.1.15), encoded by plsB or (plsY and plsX).
- CoA + 2 H+ + 15-methyl-hexa-decanoyl-ACP ⇌ fa11coa + ACP in the cytosol. 15-methyl-hexa-decanoyl-ACP:[acyl-carrier-protein] transferase (EC 2.3.1.0), encoded by fabD.
- Glycerol-3-phosphate + fa11coa → CoA + 1-isoheptadecanoyl-sn-glycerol 3-phosphate in the cytosol. isoheptadecanoyl-glycerol-3-phosphate O-acyltransferase (EC 2.3.1.15), encoded by plsB or (plsY and plsX).
- fa11coa + 1-isoheptadecanoyl-sn-glycerol 3-phosphate → CoA + H+ + 1,2-diisoheptadecanoyl-sn-glycerol 3-phosphate in the cytosol. isoheptadecanoyl-1-acylglycerol-3-phosphate O-acyltransferase (EC 2.3.1.51), encoded by SFRI_RS02145 and SFRI_RS00625 and SFRI_RS18085.
- ATP + 1,2-Diisoheptadecanoyl-sn-glycerol ⇌ ADP + 1,2-diisoheptadecanoyl-sn-glycerol 3-phosphate in the cytosol. isoheptadecanoyl-Diacylglycerol kinase (EC 2.7.1.107), encoded by SFRI_RS01255 and SFRI_RS07630.
- CTP + 1,2-diisoheptadecanoyl-sn-glycerol 3-phosphate ⇌ PPi + H+ + CDP-1,2-diisoheptadecanoylglycerol in the cytosol. isoheptadecanoyl-phosphatidate cytidylyltransferase (EC 2.7.7.41), encoded by SFRI_RS06560.
- L-Serine + CDP-1,2-diisoheptadecanoylglycerol → CMP + 2 H+ + Diisoheptadecanoylphosphatidylserine in the cytosol. isoheptadecanoyl-CDPdiacylglycerol-serine O-phosphatidyltransferase (EC 2.7.8.8), encoded by pssA and pssA.
- 2 H+ + Diisoheptadecanoylphosphatidylserine ⇌ CO2 + Diisoheptadecanoylphosphatidylethanolamine in the cytosol. isoheptadecanoyl-phosphatidylserine decarboxylase (EC 4.1.1.65), encoded by asd.
- Glycerol-3-phosphate + CDP-1,2-diisoheptadecanoylglycerol ⇌ CMP + Diisoheptadecanoylphosphatidylglycerophosphate in the cytosol. isoheptadecanoyl-CDPdiacylglycerol:sn-glycerol-3-phosphate 3-phosphatidyltransferase (EC 2.7.8.5), encoded by pgsA and SFRI_RS15305.
- H2O + Diisoheptadecanoylphosphatidylglycerophosphate → Phosphate + H+ + Diisoheptadecanoylphosphatidylglycerol in the cytosol. isoheptadecanoyl-Phosphatidylglycerophosphate phosphohydrolase (EC 3.1.3.27), encoded by SFRI_RS05355.
- Isovaleryl-CoA + ACP ⇌ CoA + H+ + isovaleryl-ACP in the cytosol. 3-methylbutanoyl-CoA:[acyl-carrier-protein] transferase (EC 2.3.1.0), encoded by fabD.
- Malonyl-acyl-carrierprotein- + isovaleryl-ACP → CO2 + ACP + 5-methyl-3-oxo-hexanoyl-ACP in the cytosol. 3-methylbutanoyl-ACP:malonyl-[acyl-carrier-protein] C-acyltransferase (decarboxylating) (EC 2.3.1.0), encoded by fabF and SFRI_RS07700 and SFRI_RS12665 and SFRI_RS07970.
- NADPH + H+ + 5-methyl-3-oxo-hexanoyl-ACP ⇌ NADP + 5-methyl-3-hydroxy-hexanoyl-ACP in the cytosol. 5-methyl-3-oxo-hexanoyl-ACP:NADP+ oxidoreductase (EC 1.1.1.0), encoded by fabG and SFRI_RS10635.
- 5-methyl-3-hydroxy-hexanoyl-ACP → H2O + 5-methyl-trans-hex-2-enoyl-ACP in the cytosol. 5-methyl-3-hydroxy-hexanoyl-ACP hydro-lyase (EC 4.2.1.0), no gene assigned.
- NADH + H+ + 5-methyl-trans-hex-2-enoyl-ACP → NAD + 5-methyl-hexanoyl-ACP in the cytosol. 5-methyl-trans-hex-2-enoyl-ACP:NAD+ oxidoreductase (A-specific) (EC 1.3.1.0), no gene assigned.
- Malonyl-acyl-carrierprotein- + 5-methyl-hexanoyl-ACP → CO2 + ACP + 7-methyl-3-oxo-octanoyl-ACP in the cytosol. 5-methyl-hexanoyl-ACP:malonyl-[acyl-carrier-protein] C-acyltransferase (decarboxylating) (EC 2.3.1.0), encoded by SFRI_RS12665 and SFRI_RS07700 and fabF and SFRI_RS07970.
- NADPH + H+ + 7-methyl-3-oxo-octanoyl-ACP ⇌ NADP + 7-methyl-3-hydroxy-octanoyl-ACP in the cytosol. 7-methyl-3-oxo-octanoyl-ACP:NADP+ oxidoreductase (EC 1.1.1.0), encoded by fabG and SFRI_RS10635.
- 7-methyl-3-hydroxy-octanoyl-ACP → H2O + 7-methyl-trans-oct-2-enoyl-ACP in the cytosol. 7-methyl-3-hydroxy-octanoyl-ACP hydro-lyase (EC 4.2.1.0), no gene assigned.
- NADPH + H+ + 7-methyl-trans-oct-2-enoyl-ACP → NADP + 7-methyl-octanoyl-ACP in the cytosol. 7-methyl-trans-oct-2-enoyl-ACP:NADP+ oxidoreductase (A-specific) (EC 1.3.1.0), no gene assigned.
- Malonyl-acyl-carrierprotein- + 7-methyl-octanoyl-ACP → CO2 + ACP + 9-methyl-3-oxo-decanoyl-ACP in the cytosol. 7-methyl-octanoyl-ACP:malonyl-[acyl-carrier-protein] C-acyltransferase (decarboxylating) (EC 2.3.1.0), encoded by SFRI_RS12665 and SFRI_RS07700 and fabF and SFRI_RS07970.
- NADPH + H+ + 9-methyl-3-oxo-decanoyl-ACP ⇌ NADP + 9-methyl-3-hydroxy-decanoyl-ACP in the cytosol. 9-methyl-3-oxo-decanoyl-ACP:NADP+ oxidoreductase (EC 1.1.1.0), encoded by fabG and SFRI_RS10635.
- 9-methyl-3-hydroxy-decanoyl-ACP → H2O + 9-methyl-trans-dec-2-enoyl-ACP in the cytosol. 9-methyl-3-hydroxy-decanoyl-ACP hydro-lyase (EC 4.2.1.0), no gene assigned.
- NADH + H+ + 9-methyl-trans-dec-2-enoyl-ACP → NAD + 9-methyl-decanoyl-ACP in the cytosol. 9-methyl-trans-dec-2-enoyl-ACP:NAD+ oxidoreductase (A-specific) (EC 1.3.1.0), no gene assigned.
- Malonyl-acyl-carrierprotein- + 9-methyl-decanoyl-ACP → CO2 + ACP + 11-methyl-3-oxo-dodecanoyl-ACP in the cytosol. 9-methyl-decanoyl-ACP:malonyl-[acyl-carrier-protein] C-acyltransferase (decarboxylating) (EC 2.3.1.0), encoded by SFRI_RS12665 and SFRI_RS07700 and fabF and SFRI_RS07970.
- NADPH + H+ + 11-methyl-3-oxo-dodecanoyl-ACP ⇌ NADP + 11-methyl-3-hydroxy-dodecanoyl-ACP in the cytosol. 11-methyl-3-oxo-dodecanoyl-ACP:NADP+ oxidoreductase (EC 1.1.1.0), encoded by fabG and SFRI_RS10635.
- 11-methyl-3-hydroxy-dodecanoyl-ACP → H2O + 11-methyl-trans-dodec-2-enoyl-ACP in the cytosol. 11-methyl-3-hydroxy-dodecanoyl-ACP hydro-lyase (EC 4.2.1.0), no gene assigned.
- NADH + H+ + 11-methyl-trans-dodec-2-enoyl-ACP → NAD + 11-methyl-dodecanoyl-ACP in the cytosol. 11-methyl-trans-dodec-2-enoyl-ACP:NAD+ oxidoreductase (A-specific) (EC 1.3.1.0), no gene assigned.
- Malonyl-acyl-carrierprotein- + 11-methyl-dodecanoyl-ACP → CO2 + ACP + 13-methyl-3-oxo-tetra-decanoyl-ACP in the cytosol. 11-methyl-dodecanoyl-ACP:malonyl-[acyl-carrier-protein] C-acyltransferase (decarboxylating) (EC 2.3.1.0), encoded by fabF and SFRI_RS07700 and SFRI_RS12665 and SFRI_RS07970.
- NADPH + H+ + 13-methyl-3-oxo-tetra-decanoyl-ACP ⇌ NADP + 13-methyl-3-hydroxy-tetra-decanoyl-ACP in the cytosol. 13-methyl-3-oxo-tetra-decanoyl-ACP:NADP+ oxidoreductase (EC 1.1.1.0), encoded by fabG and SFRI_RS10635.
- 13-methyl-3-hydroxy-tetra-decanoyl-ACP → H2O + 13-methyl-trans-tetra-dec-2-enoyl-ACP in the cytosol. 13-methyl-3-hydroxy-tetra-decanoyl-ACP hydro-lyase (EC 4.2.1.0), no gene assigned.
- NADPH + H+ + 13-methyl-trans-tetra-dec-2-enoyl-ACP → NADP + 13-methyl-tetra-decanoyl-ACP in the cytosol. 13-methyl-trans-tetra-dec-2-enoyl-ACP:NADP+ oxidoreductase (A-specific) (EC 1.3.1.0), no gene assigned.
- Malonyl-acyl-carrierprotein- + 13-methyl-tetra-decanoyl-ACP → CO2 + ACP + 15-methyl-3-oxo-hexa-decanoyl-ACP in the cytosol. 13-methyl-tetra-decanoyl-ACP:malonyl-[acyl-carrier-protein] C-acyltransferase (decarboxylating) (EC 2.3.1.0), encoded by SFRI_RS12665 and SFRI_RS07700 and fabF and SFRI_RS07970.
- NADPH + H+ + 15-methyl-3-oxo-hexa-decanoyl-ACP ⇌ NADP + 15-methyl-3-hydroxy-hexa-decanoyl-ACP in the cytosol. 15-methyl-3-oxo-hexa-decanoyl-ACP:NADP+ oxidoreductase (EC 1.1.1.0), encoded by fabG and SFRI_RS10635.
- 15-methyl-3-hydroxy-hexa-decanoyl-ACP → H2O + 15-methyl-trans-hexa-dec-2-enoyl-ACP in the cytosol. 15-methyl-3-hydroxy-hexa-decanoyl-ACP hydro-lyase (EC 4.2.1.0), no gene assigned.
- NADPH + H+ + 15-methyl-trans-hexa-dec-2-enoyl-ACP → NADP + 15-methyl-hexa-decanoyl-ACP in the cytosol. 15-methyl-trans-hexa-dec-2-enoyl-ACP:NADP+ oxidoreductase (A-specific) (EC 1.3.1.0), no gene assigned.
- NADPH + H+ + 4-methyl-3-oxo-pentanoyl-ACP ⇌ NADP + 4-methyl-3-hydroxy-pentanoyl-ACP in the cytosol. 4-methyl-3-oxo-pentanoyl-ACP:NADP+ oxidoreductase (EC 1.1.1.0), encoded by fabG and SFRI_RS10635.